Citrate cycle (TCA cycle) in Staphylococcus lugdunensis HKU09-01
Subsystem of 698737.3 (emmamglass/PATHGENN), a genome-scale metabolic model of Staphylococcus lugdunensis HKU09-01. It holds 13 reactions and 17 genes.
The model file names no subsystems; reactions are grouped by the subsystem or pathway that their identifiers have in BiGG, VMH, KEGG or MetaCyc, so a group may be only a fragment of its pathway.
The model names genes by KEGG entries, such as slg:SLGD_01650. These are probably homologs, not this organism's own genes.

reaction | equation | compartment | EC | gene rule | PMID
Succinate Thiokinase | Succinate + ATP + CoA ⇌ ADP + Phosphate + Succinyl-CoA | cytosol | 6.2.1.5 | slg:SLGD_01650 or slg:SLGD_01649 | -
2-oxoacid dehydrogenase family protein | Succinyl-CoA + Dihydrolipoamide-E ⇌ S-Succinyldihydrolipoamide-E + CoA | cytosol | 2.3.1.61 | slg:SLGD_01506 | -
2-oxoglutarate dehydrogenase E1 component, putative / oxoglutarate decarboxylase, putative / alpha-ketoglutaric dehydrogenase, putative | 3-Carboxy-1-hydroxypropyl-ThPP + Enzyme N6-(lipoyl)lysine ⇌ TPP + S-Succinyldihydrolipoamide-E | cytosol | 1.2.4.2 | slg:SLGD_01507 | -
2-Oxoglutarate Dehydrogenase E1 Component, Putative / Oxoglutarate Decarboxylase, Putative / Alpha-Ketoglutaric Dehydrogenase, Putative | 2-Oxoglutarate + TPP + H+ → 3-Carboxy-1-hydroxypropyl-ThPP + CO2 | cytosol | 1.2.4.2 | slg:SLGD_01507 | -
Complex_II | Succinate + Q ⇌ QH2 + Fumarate | cytosol | 1.3.5.1 | ecln:ECNIH4_08390 or slg:SLGD_01734 or slg:SLGD_01735 or pam:PANA_4117 or slg:SLGD_01733 or lbq:CKQ53_17280 | -
Fumarate Hydratase | L-Malate ⇌ H2O + Fumarate | cytosol | 4.2.1.2 | slg:SLGD_01110 or ccv:CCV52592_0433 | -
Pyruvic Carboxylase | ATP + Pyruvate + H2CO3 → Oxaloacetate + ADP + Phosphate + H+ | cytosol | 6.4.1.1 | slg:SLGD_01760 | -
Citrate Synthase | H2O + Acetyl-CoA + Oxaloacetate → CoA + H+ + Citrate | cytosol | 2.3.3.1, 2.3.3.16, 2.3.3.3 | slg:SLGD_01234 | -
Aconitate Hydratase | Citrate ⇌ H2O + cis-Aconitate | cytosol | 4.2.1.3, 4.2.1.4 | slg:SLGD_01549 | -
Aconitate Hydratase, Cytoplasmic, Putative / Citrate Hydro-Lyase/Aconitase, Putative | cis-Aconitate + H2O ⇌ Isocitrate | cytosol | 4.2.1.3 | slg:SLGD_01549 | -
Isocitrate:Nadp+ Oxidoreductase | NADP + Isocitrate ⇌ NADPH + H+ + Oxalosuccinate | cytosol | 1.1.1.42 | slg:SLGD_01235 | -
IDH (ambiguous) | Oxalosuccinate + H+ → CO2 + 2-Oxoglutarate | cytosol | 1.1.1.42, 4.1.1.- | slg:SLGD_01235 | -
Malate Dehydrogenase (Nad) | NAD + L-Malate ⇌ NADH + Oxaloacetate + H+ | cytosol | 1.1.1.299, 1.1.1.37 | slg:SLGD_02139 | -

Genes: slg:SLGD_01650, slg:SLGD_01649, ecln:ECNIH4_08390, slg:SLGD_01734, slg:SLGD_01735, pam:PANA_4117, slg:SLGD_01733, lbq:CKQ53_17280, slg:SLGD_01760, slg:SLGD_01110, ccv:CCV52592_0433, slg:SLGD_01549, slg:SLGD_01235, slg:SLGD_01234, slg:SLGD_02139, slg:SLGD_01506, slg:SLGD_01507